A KEGG organism pathway
Organism: Rickettsia massiliae AZT80 (Prokaryotes > Bacteria > Alphaproteobacteria > Rickettsia)
Projected from a reference pathway through KEGG orthologs, so not all of it need apply to this organism.

Reactions
L-Tyrosine => L-Tyrosyl-tRNA(Tyr). ATP + L-Tyrosine + tRNA(Tyr) <=> AMP + Diphosphate + L-Tyrosyl-tRNA(Tyr) (R02918, EC 6.1.1.1). Catalysed by tyrosyl-tRNA synthetase: RMB_03820.
L-Alanine => L-Alanyl-tRNA. ATP + L-Alanine + tRNA(Ala) <=> AMP + Diphosphate + L-Alanyl-tRNA (R03038, EC 6.1.1.7). Catalysed by alanyl-tRNA synthetase: alaS (RMB_07290).
L-Arginine => L-Arginyl-tRNA(Arg). ATP + L-Arginine + tRNA(Arg) <=> AMP + Diphosphate + L-Arginyl-tRNA(Arg) (R03646, EC 6.1.1.19). Catalysed by arginyl-tRNA synthetase: argS (RMB_00675).
L-Asparaginyl-tRNA(Asn) => L-Aspartyl-tRNA(Asn). L-Asparaginyl-tRNA(Asn) + L-Glutamate + Orthophosphate + ADP <=> L-Aspartyl-tRNA(Asn) + L-Glutamine + ATP + H2O (R04212, EC 6.3.5.6). Catalysed by aspartyl-tRNA(Asn)/glutamyl-tRNA(Gln) amidotransferase subunit A: gatA (RMB_01100); aspartyl-tRNA(Asn)/glutamyl-tRNA(Gln) amidotransferase subunit B: gatB (RMB_01095); aspartyl-tRNA(Asn)/glutamyl-tRNA(Gln) amidotransferase subunit C: gatC (RMB_01105).
L-Cysteine => L-Cysteinyl-tRNA(Cys). ATP + L-Cysteine + tRNA(Cys) <=> AMP + Diphosphate + L-Cysteinyl-tRNA(Cys) (R03650, EC 6.1.1.16). Catalysed by cysteinyl-tRNA synthetase: cysS (RMB_00590).
Glutaminyl-tRNA => L-Glutamyl-tRNA(Gln). Glutaminyl-tRNA + L-Glutamate + Orthophosphate + ADP <=> L-Glutamyl-tRNA(Gln) + L-Glutamine + ATP + H2O (R03905, EC 6.3.5.7). Catalysed by aspartyl-tRNA(Asn)/glutamyl-tRNA(Gln) amidotransferase subunit A: gatA; aspartyl-tRNA(Asn)/glutamyl-tRNA(Gln) amidotransferase subunit B: gatB; aspartyl-tRNA(Asn)/glutamyl-tRNA(Gln) amidotransferase subunit C: gatC.
Glycine => Glycyl-tRNA(Gly). ATP + Glycine + tRNA(Gly) <=> AMP + Diphosphate + Glycyl-tRNA(Gly) (R03654, EC 6.1.1.14). Catalysed by glycyl-tRNA synthetase alpha chain: glyQ (RMB_07050); glycyl-tRNA synthetase beta chain: glyS (RMB_07045).
L-Histidine => L-Histidyl-tRNA(His). ATP + L-Histidine + tRNA(His) <=> AMP + Diphosphate + L-Histidyl-tRNA(His) (R03655, EC 6.1.1.21). Catalysed by histidyl-tRNA synthetase: hisS (RMB_06020).
L-Isoleucine => L-Isoleucyl-tRNA(Ile). ATP + L-Isoleucine + tRNA(Ile) <=> AMP + Diphosphate + L-Isoleucyl-tRNA(Ile) (R03656, EC 6.1.1.5). Catalysed by isoleucyl-tRNA synthetase: ileS (RMB_03205).
L-Leucine => L-Leucyl-tRNA. ATP + L-Leucine + tRNA(Leu) <=> AMP + Diphosphate + L-Leucyl-tRNA (R03657, EC 6.1.1.4). Catalysed by leucyl-tRNA synthetase: leuS (RMB_05100).
L-Lysine => L-Lysyl-tRNA. ATP + L-Lysine + tRNA(Lys) <=> AMP + Diphosphate + L-Lysyl-tRNA (R03658, EC 6.1.1.6). Catalysed by lysyl-tRNA synthetase, class I: lysK (RMB_05500).
L-Methionine => L-Methionyl-tRNA. ATP + L-Methionine + tRNA(Met) <=> AMP + Diphosphate + L-Methionyl-tRNA (R03659, EC 6.1.1.10). Catalysed by methionyl-tRNA synthetase: RMB_02675.
L-Methionyl-tRNA + 10-Formyltetrahydrofolate <=> Tetrahydrofolate + N-Formylmethionyl-tRNA (R03940, EC 2.1.2.9). Catalysed by methionyl-tRNA formyltransferase: fmt (RMB_01515).
L-Phenylalanine => L-Phenylalanyl-tRNA(Phe). ATP + L-Phenylalanine + tRNA(Phe) <=> AMP + Diphosphate + L-Phenylalanyl-tRNA(Phe) (R03660, EC 6.1.1.20). Catalysed by phenylalanyl-tRNA synthetase alpha chain: pheS (RMB_05125); phenylalanyl-tRNA synthetase beta chain: pheT (RMB_05120).
L-Proline => L-Prolyl-tRNA(Pro). ATP + L-Proline + tRNA(Pro) <=> AMP + Diphosphate + L-Prolyl-tRNA(Pro) (R03661, EC 6.1.1.15). Catalysed by prolyl-tRNA synthetase: RMB_05385.
L-Serine => L-Seryl-tRNA(Ser). ATP + L-Serine + tRNA(Ser) <=> AMP + Diphosphate + L-Seryl-tRNA(Ser) (R03662, EC 6.1.1.11). Catalysed by seryl-tRNA synthetase: RMB_01845.
L-Threonine => L-Threonyl-tRNA(Thr). ATP + L-Threonine + tRNA(Thr) <=> AMP + Diphosphate + L-Threonyl-tRNA(Thr) (R03663, EC 6.1.1.3). Catalysed by threonyl-tRNA synthetase: thrS (RMB_01620).
L-Tryptophan => L-Tryptophanyl-tRNA(Trp). ATP + L-Tryptophan + tRNA(Trp) <=> AMP + Diphosphate + L-Tryptophanyl-tRNA(Trp) (R03664, EC 6.1.1.2). Catalysed by tryptophanyl-tRNA synthetase: RMB_04170.
L-Valine => L-Valyl-tRNA(Val). ATP + L-Valine + tRNA(Val) <=> AMP + Diphosphate + L-Valyl-tRNA(Val) (R03665, EC 6.1.1.9). Catalysed by valyl-tRNA synthetase: valS (RMB_02645).
L-Aspartate => L-Aspartyl-tRNA(Asp). tRNA(Asp) + L-Aspartate + ATP <=> L-Aspartyl-tRNA(Asp) + Diphosphate + AMP (R05577, EC 6.1.1.12). Catalysed by aspartyl-tRNA synthetase: aspS (RMB_01065).
L-Glutamate => L-Glutamyl-tRNA(Glu). tRNA(Glu) + L-Glutamate + ATP <=> L-Glutamyl-tRNA(Glu) + Diphosphate + AMP (R05578, EC 6.1.1.17). Catalysed by glutamyl-tRNA synthetase: gltX (RMB_03150), RMB_05835.
L-Serine => L-Seryl-tRNA(Sec). ATP + L-Serine + tRNA(Sec) <=> AMP + Diphosphate + L-Seryl-tRNA(Sec) (R08218, EC 6.1.1.11). Catalysed by seryl-tRNA synthetase: RMB_01845.

Other genes on the map
RMB_t07399: tRNA-Ala [K14218]
RMB_t07387: tRNA-Ala [K14218]
RMB_t07393: tRNA-Arg [K14219]
RMB_t07417: tRNA-Arg [K14219]
RMB_t07389: tRNA-Arg [K14219]
RMB_t07411: tRNA-Asn [K14220]
RMB_t07403: tRNA-Asp [K14221]
RMB_t07409: tRNA-Cys [K14222]
RMB_t07391: tRNA-Gln [K14223]
RMB_t07357: tRNA-Glu [K14224]
RMB_t07383: tRNA-Gly [K14225]
RMB_t07379: tRNA-Gly [K14225]
RMB_t07373: tRNA-His [K14226]
RMB_t07405: tRNA-Ile [K14227]
RMB_t07385: tRNA-Leu [K14228]
RMB_t07421: tRNA-Leu [K14228]
RMB_t07375: tRNA-Leu [K14228]
RMB_t07407: tRNA-Lys [K14229]
RMB_t07369: tRNA-Met [K14230]
RMB_t07413: tRNA-Met [K14230]
RMB_t07363: tRNA-Met [K14230]
RMB_t07359: tRNA-Phe [K14231]
RMB_t07415: tRNA-Pro [K14232]
RMB_t07371: tRNA-Ser [K14233]
RMB_t07395: tRNA-Ser [K14233]
RMB_t07397: tRNA-Ser [K14233]
RMB_t07367: tRNA-Thr [K14234]
RMB_t07361: tRNA-Thr [K14234]
RMB_t07419: tRNA-Thr [K14234]
RMB_t07365: tRNA-Trp [K14235]
RMB_t07377: tRNA-Tyr [K14236]
RMB_t07381: tRNA-Val [K14237]
RMB_t07401: tRNA-Val [K14237]

The pathway described above: Aminoacyl-tRNA biosynthesis - Rickettsia massiliae AZT80
KEGG pathway rmi00970
Class: Genetic Information Processing > Translation
